One subsystem of model_An gapfilled from CarveMe reactions (pramotec/GSMN_chlamy), a genome-scale metabolic model of an organism or community that the file does not name: 26 reactions.
The model file names no subsystems; reactions are grouped by the subsystem or pathway that their identifiers have in BiGG, VMH, KEGG or MetaCyc, so a group may be only a fragment of its pathway.

1. Acetaldehyde dehydrogenase (acetylating), chloroplast, EC 1.2.1.10
   Acetaldehyde + CoA + NAD+ -> Acetyl-CoA + H+ + NADH  (chloroplast)

2. Acetyl-CoA carboxylase, EC 6.4.1.2
   Acetyl-CoA + ATP + Bicarbonate -> ADP + Malonyl-CoA + Phosphate  (chloroplast)

3. 2-isopropylmalate synthase, chloroplast, EC 2.3.3.13
   3-Methyl-2-oxobutanoate + Acetyl-CoA + H2O -> 3-Carboxy-3-hydroxy-4-methylpentanoate + CoA + H+  (chloroplast)

4. phosphotransacetylase, EC 2.3.1.8
   Acetyl-CoA + Phosphate <-> Acetyl phosphate + CoA  (chloroplast)

5. acetate kinase, chloroplast, EC 2.7.2.1, 2.7.2.15
   Acetate + ATP <-> Acetyl phosphate + ADP  (chloroplast)

6. Acylphosphatase, EC 3.6.1.7
   Acetyl phosphate + H2O -> Acetate + H+ + Phosphate  (chloroplast)

7. acetate kinase, mitochondrial, EC 2.7.2.1, 2.7.2.15
   Acetate + ATP <-> Acetyl phosphate + ADP  (mitochondria)

8. phosphotransacetylase, mitochondrial, EC 2.3.1.8
   Acetyl-CoA + Phosphate <-> Acetyl phosphate + CoA  (mitochondria)

9. acetyl-CoA synthetase, EC 6.2.1.1
   Acetate + ATP + CoA -> Acetyl-CoA + AMP + Diphosphate  (cytosol)

10. alcohol dehydrogenase (ethanol, NADP), chloroplast, EC 1.1.1.1, 1.1.1.184, 1.1.1.2
   Acetaldehyde + H+ + NADPH -> Ethanol + NADP+  (chloroplast)

11. Hydroxyacylglutathione hydrolase, EC 3.1.2.6
   H2O + (R)-S-Lactoylglutathione -> Reduced glutathione + H+ + D-Lactate  (mitochondria)

12. D-lactate dehydrogenase (cytochrome)
   2 Ferricytochrome c + D-Lactate -> 2 Ferrocytochrome c + 2 H+ + Pyruvate  (mitochondria)

13. D-lactate dehydrogenase, EC 1.1.1.28
   D-Lactate + NAD+ <-> H+ + NADH + Pyruvate  (mitochondria)

14. Formate C-acetyltransferase, mitochondrial, EC 2.3.1.54
   CoA + Pyruvate -> Acetyl-CoA + Formate  (mitochondria)

15. acetaldehyde-CoA dehydrogenase, mitochondrial
   Acetyl-CoA + 2 H+ + 2 NADH -> CoA + Ethanol + 2 NAD+  (mitochondria)

16. pyruvate carboxy-lyase (acetaldehyde-forming), EC 4.1.1.1
   H+ + Pyruvate -> Acetaldehyde + CO2  (mitochondria)

17. L-lactate dehydrogenase (cytochrome)
   2 Ferricytochrome c + L-Lactate -> 2 Ferrocytochrome c + 2 H+ + Pyruvate  (mitochondria)

18. L-Lactate dehydrogenase (ferricytochrome)
   2 Ferricytochrome c + L-Lactate -> 2 Ferrocytochrome c + 2 H+ + Pyruvate  (glyoxysome)

19. L-lactate dehydrogenase, EC 1.1.1.27
   L-Lactate + NAD+ <-> H+ + NADH + Pyruvate  (chloroplast)

20. pyruvate formate lyase, EC 2.3.1.54
   CoA + Pyruvate -> Acetyl-CoA + Formate  (chloroplast)

21. Pyruvate dehydrogenase (lipoamide), mitochondrial irreversible, EC 1.2.4.1
   2-(alpha-Hydroxyethyl)thiamine diphosphate + Lipoamide -> S-Acetyldihydrolipoamide + Thiamine diphosphate  (mitochondria)

22. Sodium transport out via ABC system, EC 3.6.3.15, 3.6.3.7
   ATP [cytosol] + H2O [cytosol] + Sodium [cytosol] -> ADP [cytosol] + H+ [cytosol] + Sodium [extra-organism] + Phosphate [cytosol]

23. Pyruvate formate lyase, EC 2.3.1.54
   CoA + Pyruvate -> Acetyl-CoA + Formate  (cytosol)

24. Acetaldehyde dehydrogenase (acetylating), EC 1.2.1.10
   Acetaldehyde + CoA + NAD+ -> Acetyl-CoA + H+ + NADH  (cytosol)

25. Alcohol dehydrogenase  reverse rxn  acetaldehyde   ethanol, EC 1.1.1.1, 1.1.1.71
   Acetaldehyde + H+ + NADH <-> Ethanol + NAD+  (cytosol)

26. Alcohol dehydrogenase (ethanol), EC 1.1.1.1, 1.1.1.71
   Ethanol + NAD+ <-> Acetaldehyde + H+ + NADH  (cytosol)

Subsystem: Pyruvate metabolism